ROS detoxification in Helicobacter pylori GAM83Bi
Subsystem of AGORA2 Helicobacter pylori GAM83Bi, a genome-scale metabolic model of Helicobacter pylori GAM83Bi, version 2.01. It holds 3 reactions and 6 genes.
Reactions are grouped by the subsystem they have in other AGORA2 strains.

1. Superoxide Dismutase (SPODM), EC 1.15.1.1
   2 proton + 2 superoxide → Hydrogen peroxide + O2  (cytoplasm)
   Genes: HMPREF1427_RS05870

2. hydrogen peroxide reductase (thioredoxin) (THIORDXi), EC 1.11.1.7
   Hydrogen peroxide + Reduced thioredoxin → 2 Water + Oxidized thioredoxin  (cytoplasm)
   Genes: HMPREF1427_RS09050 or HMPREF1427_RS05225

3. Hydrogen-Peroxide:Hydrogen-Peroxide Oxidoreductase Ec:1.11.1.6 (r0010)
   2 Hydrogen peroxide → 2 Water + O2  (cytoplasm)
   Genes: WP_001924769.1 or HMPREF1427_RS05460 or HMPREF1427_RS07630 or WP_001924769.1 or HMPREF1427_RS05460 or HMPREF1427_RS07630